A KEGG organism pathway
Organism: Bacillus cereus Q1 (Prokaryotes > Bacteria > Bacilli > Bacillus)
Projected from a reference pathway through KEGG orthologs, so not all of it need apply to this organism.

[Reactions]
  Homogentisate => 4-Maleylacetoacetate. Homogentisate + Oxygen <=> 4-Maleylacetoacetate (R02519, EC 1.13.11.5). Catalysed by homogentisate 1,2-dioxygenase: BCQ_0258.
  Acrylamide => Acrylic acid. Acrylic acid + Ammonia <=> Acrylamide + H2O (R05551, EC 3.5.1.4). Catalysed by amidase: gatA (BCQ_1912), gatA (BCQ_2054), BCQ_2472.
  3-Vinylcatechol => 2-Hydroxy-6-oxoocta-2,4,7-trienoate. 3-Vinylcatechol + Oxygen <=> 2-Hydroxy-6-oxoocta-2,4,7-trienoate (R05404, EC 1.13.11.2). Catalysed by catechol 2,3-dioxygenase: BCQ_3320, BCQ_4144.
  2-Phenylacetamide => Phenylacetic acid. 2-Phenylacetamide + H2O <=> Phenylacetic acid + Ammonia (R02540, EC 3.5.1.4). Catalysed by amidase: gatA, BCQ_2472.

The pathway described above: Styrene degradation - Bacillus cereus Q1
KEGG pathway bcq00643
Class: Metabolism > Xenobiotics biodegradation and metabolism
